microbacterium_CSC_031_model annotated_curated (pnnl-predictive-phenomics/concerto): Cholesterol degradation
Organism: an organism or community that the file does not name
29 reactions.
The model file names no subsystems; reactions are grouped by the subsystem or pathway that their identifiers have in BiGG, VMH, KEGG or MetaCyc, so a group may be only a fragment of its pathway.

- Chsterol c [C_c] + O2 [cytosol] -> Cholest-4-en-3-one [C_c] + Hydrogen peroxide [C_c]. MNXR6103, no gene assigned.
- Cholest-4-en-3-one [C_c] + NADH [C_c] + O2 [cytosol] -> H2O [cytosol] + H+ [cytosol] + 26-Hydroxycholest-4-en-3-one [C_c] + NAD+ [C_c]. MNXR19061, no gene assigned.
- 26-Hydroxycholest-4-en-3-one [C_c] + NAD+ [C_c] -> H+ [cytosol] + NADH [C_c] + 26-Oxocholest-4-en-3-one [C_c]. CYP2, no gene assigned.
- H+ [cytosol] + NADH [C_c] + O2 [cytosol] + 26-Oxocholest-4-en-3-one [C_c] -> 26-Carboxycholest-4-en-3-one [C_c] + H2O [cytosol] + NAD+ [C_c]. CYP3, no gene assigned.
- ATP [C_c] + 26-Carboxycholest-4-en-3-one [C_c] + CoA [C_c] + 3 H+ [cytosol] -> ADP [C_c] + CoA-cholest-4-en-3-one C8 side chain [C_c] + Phosphate [C_c]. MNXR86378, no gene assigned.
- CoA-cholest-4-en-3-one C8 side chain + FAD -> CoA-24-ene-cholest-4-en-3-one C8 side chain + FADH2 in the C_c. MNXR87732, no gene assigned.
- CoA-24-ene-cholest-4-en-3-one C8 side chain [C_c] + H2O [cytosol] <-> CoA-24-hydroxy-cholest-4-en-3-one C8 side chain [C_c]. ECHA191, no gene assigned.
- CoA-24-hydroxy-cholest-4-en-3-one C8 side chain [C_c] + NAD+ [C_c] -> H+ [cytosol] + NADH [C_c] + CoA-24-one-cholest-4-en-3-one C8 side chain [C_c]. FADB2, no gene assigned.
- CoA + CoA-24-one-cholest-4-en-3-one C8 side chain -> CoA-cholest-4-en-3-one C5 side chain + Propanoyl-CoA in the C_c. MNXR76950, no gene assigned.
- CoA-cholest-4-en-3-one C5 side chain + FAD -> CoA-22-ene-cholest-4-en-3-one C5 side chain + FADH2 in the C_c. MNXR87732, no gene assigned.
- CoA-22-ene-cholest-4-en-3-one C5 side chain [C_c] + H2O [cytosol] <-> CoA-22-hydroxy-cholest-4-en-3-one C5 side chain [C_c]. ECHA192, no gene assigned.
- CoA-22-hydroxy-cholest-4-en-3-one C5 side chain [C_c] + NAD+ [C_c] -> H+ [cytosol] + NADH [C_c] + CoA-22-one-cholest-4-en-3-one C5 side chain [C_c]. FADB3, no gene assigned.
- CoA + CoA-22-one-cholest-4-en-3-one C5 side chain -> Acetyl-CoA + CoA-cholest-4-en-3-one C3 side chain in the C_c. MNXR22325, no gene assigned.
- CoA-cholest-4-en-3-one C3 side chain + FAD -> CoA-20-ene-cholest-4-en-3-one C5 side chain + FADH2 in the C_c. MNXR87738, no gene assigned.
- CoA-20-ene-cholest-4-en-3-one C5 side chain [C_c] + H2O [cytosol] <-> CoA-20-hydroxy-cholest-4-en-3-one C5 side chain [C_c]. ECHA193, no gene assigned.
- CoA-20-hydroxy-cholest-4-en-3-one C5 side chain [C_c] -> Androst-4-ene-3,17-dione [C_c] + 4 H+ [cytosol] + Propanoyl-CoA [C_c]. MNXR76960, no gene assigned.
- Androst-4-ene-3,17-dione [C_c] + NAD+ [C_c] -> Androsta-1,4-diene-3,17-dione [C_c] + H+ [cytosol] + NADH [C_c]. MNXR85993, no gene assigned.
- Androsta-1,4-diene-3,17-dione [C_c] + H+ [cytosol] + NADH [C_c] + O2 [cytosol] -> 9alpha-Hydroxyandrosta-1,4-diene-3,17-dione [C_c] + H2O [cytosol] + NAD+ [C_c]. R09860, no gene assigned.
- 9alpha-Hydroxyandrosta-1,4-diene-3,17-dione -> Secophenol in the C_c. MNXR19078, no gene assigned.
- Secophenol [C_c] + Reduced FMN [C_c] + O2 [cytosol] -> 3,4-Dihydroxy-9,10-secoandrosta-1,3,5(10)-triene-9,17-dione [C_c] + FMN C17H19N4O9P [C_c] + H2O [cytosol]. MNXR75761, no gene assigned.
- 3,4-Dihydroxy-9,10-secoandrosta-1,3,5(10)-triene-9,17-dione [C_c] + O2 [cytosol] -> 9,10-disecoandrosta-1(10),2-dien-4-oate [C_c]. R04597, no gene assigned.
- 9,10-disecoandrosta-1(10),2-dien-4-oate [C_c] + H2O [cytosol] -> (2Z,4Z)-2-Hydroxyhexa-2,4-dienoic acid [C_c] + 3-[(3aS,4S,7aS)-7a-Methyl-1,5-dioxo-octahydro-1H-inden-4-yl]propanoic acid [C_c]. MNXR76953, no gene assigned.
- H2O [cytosol] + (2Z,4Z)-2-Hydroxyhexa-2,4-dienoic acid [C_c] -> 4-Hydroxy-2-oxohexanoic acid [C_c] + H+ [cytosol]. R09960, no gene assigned.
- ATP [C_c] + CoA [C_c] + 3 H+ [cytosol] + 3-[(3aS,4S,7aS)-7a-Methyl-1,5-dioxo-octahydro-1H-inden-4-yl]propanoic acid [C_c] -> AMP [C_c] + 3-[(3aS,4S,7aS)-7a-Methyl-1,5-dioxo-octahydro-1H-inden-4-yl]propanoyl-CoA; [C_c] + Diphosphate [C_c]. MNXR22341, no gene assigned.
- H+ [cytosol] + 3-[(3aS,4S,7aS)-7a-Methyl-1,5-dioxo-octahydro-1H-inden-4-yl]propanoyl-CoA; [C_c] + NADH [C_c] -> 5-hydroxy-3-[(3aS,4S,5R,7aS)-7a-methyl-1,5-dioxo-octahydro-1H-inden-4-yl]propanoyl-CoA [C_c] + NAD+ [C_c]. HIPB, no gene assigned.
- 5-hydroxy-3-[(3aS,4S,5R,7aS)-7a-methyl-1,5-dioxo-octahydro-1H-inden-4-yl]propanoyl-CoA [C_c] + FAD [C_c] + H+ [cytosol] -> FADH2 [C_c] + (2E)-3-[(3aS,4S,5R,7aS)-5-hydroxy-7a-methyl-1-oxo-octahydro-1H-inden-4-yl]prop-2-enoyl-CoA [C_c]. MNXR87739, no gene assigned.
- H2O [cytosol] + (2E)-3-[(3aS,4S,5R,7aS)-5-hydroxy-7a-methyl-1-oxo-octahydro-1H-inden-4-yl]prop-2-enoyl-CoA [C_c] -> 3-[(3aS,4S,5R,7aS)-5-hydroxy-7a-methyl-1-oxo-octahydro-1H-inden-4-yl]-3-hydroxypropanoyl-CoA [C_c]. MNXR84970, no gene assigned.
- 3-[(3aS,4S,5R,7aS)-5-hydroxy-7a-methyl-1-oxo-octahydro-1H-inden-4-yl]-3-hydroxypropanoyl-CoA [C_c] + NAD+ [C_c] -> H+ [cytosol] + 3-[(3aS,4S,5R,7aS)-5-hydroxy-7a-methyl-1-oxo-octahydro-1H-inden-4-yl]-3-oxopropanoyl-CoA [C_c] + NADH [C_c]. MNXR22345, no gene assigned.
- H2O [cytosol] + 3-[(3aS,4S,5R,7aS)-5-hydroxy-7a-methyl-1-oxo-octahydro-1H-inden-4-yl]-3-oxopropanoyl-CoA [C_c] -> Acetyl-CoA [C_c] + 3-[(3aS,4S,5R,7aS)-5-hydroxy-7a-methyl-1-oxo-octahydro-1H-indene-4-carboxylate [C_c]. HIAA, no gene assigned.